One subsystem of Lactobacillus crispatus strain UMNLC13 (Tjmoutinho/Lactobacillus), a genome-scale metabolic model of Lactobacillus crispatus: 6 reactions and 1 gene.
The model file names no subsystems; reactions are grouped by the subsystem or pathway that their identifiers have in BiGG, VMH, KEGG or MetaCyc, so a group may be only a fragment of its pathway.

1. Hexanoyl-CoA:acetyl-CoA C-acyltransferase, EC 2.3.1.16
   Acetyl-CoA + Hexanoyl-CoA <=> CoA + 3-Oxooctanoyl-CoA  (cytosol)
   Genes: 47770__SBML_DOTMSBML_DOT__peg_._1425

2. Octanoyl-CoA:acetyl-CoA C-acyltransferase, EC 2.3.1.16
   Acetyl-CoA + Octanoyl-CoA <=> CoA + 3-Oxodecanoyl-CoA  (cytosol)
   Genes: 47770__SBML_DOTMSBML_DOT__peg_._1425

3. myristoyl-CoA:acetylCoA C-myristoyltransferase, EC 2.3.1.155, 2.3.1.16
   Acetyl-CoA + Myristoyl-CoA <=> CoA + 3-Oxopalmitoyl-CoA  (cytosol)
   Genes: 47770__SBML_DOTMSBML_DOT__peg_._1425

4. Decanoyl-CoA:acetyl-CoA C-acyltransferase, EC 2.3.1.16
   Acetyl-CoA + Decanoyl-CoA <=> CoA + 3-Oxododecanoyl-CoA  (cytosol)
   Genes: 47770__SBML_DOTMSBML_DOT__peg_._1425

5. butanoyl-CoA:acetyl-CoA C-butanoyltransferase, EC 2.3.1.16, 2.3.1.9
   Acetyl-CoA + Butyryl-CoA <=> CoA + 3-Oxohexanoyl-CoA  (cytosol)
   Genes: 47770__SBML_DOTMSBML_DOT__peg_._1425 or 47770__SBML_DOTMSBML_DOT__peg_._1425

6. Lauroyl-CoA:acetyl-CoA C-acyltransferase, EC 2.3.1.16
   Acetyl-CoA + Lauroyl-CoA <=> CoA + 3-Oxotetradecanoyl-CoA  (cytosol)
   Genes: 47770__SBML_DOTMSBML_DOT__peg_._1425

Subsystem: Fatty acid elongation